1232438.0 (lanl/friendlyNets): Histidine metabolism
Organism: Clostridiales bacterium VE202-01
5 reactions and 5 genes.
The model file names no subsystems; reactions are grouped by the subsystem or pathway that their identifiers have in BiGG, VMH, KEGG or MetaCyc, so a group may be only a fragment of its pathway.

reaction | equation | compartment | EC | gene rule | PMID
rxn00867_c0: L-histidine ammonia-lyase (urocanate-forming) | L-Histidine => Urocanate + NH3 | cytosol | 4.3.1.3 | MCX7951468.1 | -
rxn02085_c0: 4,5-Dihydro-4-oxo-5-imidazolepropanoate hydro-lyase | H+ + 4-Imidazolone-5-propanoate <=> H2O + Urocanate | cytosol | 4.2.1.49 | MCX7951467.1 | -
rxn02160_c0: L-Histidinol-phosphate phosphohydrolase | L-histidinol-phosphate + H2O => L-Histidinol + Phosphate | cytosol | 3.1.3.15 | MCX7950468.1 | -
rxn01642_c0: 4-imidazolone-5-propanoate amidohydrolase | 4-Imidazolone-5-propanoate + H2O + H+ => N-Formimino-L-glutamate | cytosol | 3.5.2.7 | MCX7950653.1 | -
rxn01641_c0: 5-Formiminotetrahydrofolate:L-glutamate N-formiminotransferase | L-Glutamate + 5-Formiminotetrahydrofolate <=> Tetrahydrofolate + N-Formimino-L-glutamate | cytosol | 2.1.2.5 | MCX7950654.1 or MCX7950654.1 | -